One subsystem of Prevotella_35 (cgj-tang/MAMBO_MCMC_run), a genome-scale metabolic model of an organism or community that the file does not name: 4 reactions and 4 genes.
The model file names no subsystems; reactions are grouped by the subsystem or pathway that their identifiers have in BiGG, VMH, KEGG or MetaCyc, so a group may be only a fragment of its pathway.

1. O-Phospho-4-hydroxy-L-threonine phospho-lyase (adding water), EC 4.2.3.1
   H2O + 4-(Phosphonooxy)-threonine → Phosphate + H+ + 4-Hydroxy-L-threonine  (cytosol_0)
   Genes: kb|g.2638.peg.1339

2. rxn05144
   L-Glutamine + Glyceraldehyde3-phosphate + D-Ribulose5-phosphate → 3 H2O + Phosphate + Pyridoxal phosphate + L-Glutamate + 2 H+  (cytosol_0)
   Genes: (kb|g.2638.peg.751) or (kb|g.2638.peg.887)

3. D-erythrose 4-phosphate:NAD+ oxidoreductase, EC 1.2.1.72
   H2O + NAD + D-Erythrose4-phosphate → NADH + 2 H+ + 4-Phosphoerythronate  (cytosol_0)
   Genes: kb|g.2638.peg.1137

4. rxn05116
   H+ + 2-Amino-3-oxo-4-phosphonooxybutyrate → CO2 + 3-Amino-2-oxopropyl phosphate  (cytosol_0)
   Genes: unknown gene

Subsystem: Vitamin B6 metabolism